One subsystem of UTI89 (PaulineGHG/aucomana), a genome-scale metabolic model of an organism or community that the file does not name: 3 reactions and 4 genes.

reaction | equation | compartment | EC | gene rule | PMID
undecaprenyl-phosphate alpha-N-acetylglucosaminyl transferase | UDP-N-acetyl-α-D-glucosamine + di-trans,octa-cis-undecaprenyl phosphate => α-D-GlcNAc-PP-Und + UMP | cytosol | - | UTI89_C4340 | -
probable UDP-N-acetyl-D-mannosaminuronic acid transferase | α-D-GlcNAc-PP-Und + UDP-N-acetyl-α-D-mannosaminuronate => H+ + β-D-ManNAcA-(1→4)-α-D-GlcNAc-PP-Und + UDP | cytosol | - | UTI89_C4352 | -
4-alpha-L-fucosyltransferase | dTDP-4-acetamido-α-D-fucose + β-D-ManNAcA-(1→4)-α-D-GlcNAc-PP-Und => H+ + α-D-Fuc4NAc-(1→4)-β-D-ManNAcA-(1→4)-GlcNAc-PP-Und + dTDP | cytosol | - | (UTI89_C4350) or (UTI89_C4351) | -

Genes: UTI89_C4350, UTI89_C4351, UTI89_C4340, UTI89_C4352

Subsystem: enterobacterial common antigen biosynthesis